Pyrimidine catabolism in Abiotrophia defectiva ATCC 49176
Subsystem of panAbiotrophia (opencobra/cobratoolbox), a genome-scale metabolic model of Abiotrophia defectiva ATCC 49176. It holds 11 reactions and 8 genes.

1. DCMP Deaminase, EC 3.5.4.12
   dCMP + H2O + H+ ⇌ dUMP + Ammonium  (cytosol)
   Genes: 592010.4.peg.984

2. 5-Nucleotidase (dUMP), EC 3.1.3.5, 3.1.3.89
   dUMP + H2O → Deoxyuridine + phosphate  (cytosol)
   Genes: 592010.4.peg.2838

3. DUTP Diphosphatase, EC 3.6.1.-, 3.6.1.23, 3.6.1.9
   dUTP + H2O → dUMP + H+ + Diphosphate  (cytosol)
   Genes: 592010.4.peg.2381 or 592010.4.peg.749

4. 5-Nucleotidase (dCMP), EC 3.1.3.5, 3.1.3.89
   dCMP + H2O → Deoxycytidine + phosphate  (cytosol)
   Genes: 592010.4.peg.2838

5. Deoxycytidine Deaminase, EC 3.5.4.5
   Deoxycytidine + H2O + H+ → Deoxyuridine + Ammonium  (cytosol)
   Genes: 592010.4.peg.247

6. 5-Nucleotidase (CMP), EC 3.1.3.5, 3.1.3.91
   CMP + H2O → Cytidine + phosphate  (cytosol)
   Genes: 592010.4.peg.2838

7. Cytidine Deaminase, EC 3.5.4.5
   Cytidine + H2O + H+ → Ammonium + Uridine  (cytosol)
   Genes: 592010.4.peg.247

8. Pyrimidine-Nucleoside Phosphorylase (Uracil), EC 2.4.2.2, 2.4.2.3
   phosphate + Uridine ⇌ alpha-D-Ribose 1-phosphate + uracil  (cytosol)
   Genes: 592010.4.peg.253 or 592010.4.peg.2092

9. 5-Nucleotidase (dTMP), EC 3.1.3.35, 3.1.3.5, 3.1.3.89
   dTMP + H2O → phosphate + Thymidine  (cytosol)
   Genes: 592010.4.peg.2838

10. P1,P4-Bis(5-nucleosyl)-tetraphosphate nucleotidohydrolase
   H2O + P1,P4-Bis(5-uridyl) tetraphosphate; UppppU ⇌ 2 H+ + UMP + UTP  (cytosol)
   Genes: 592010.4.peg.455

11. 5-Nucleotidase (UMP), EC 3.1.3.5
   H2O + UMP → phosphate + Uridine  (cytosol)
   Genes: 592010.4.peg.2838